Intracellular demand in Synechococcus elongatus PCC 7942 = FACHB-805
Subsystem of iMS837_ALA_acetate (SBGlab/GEM-Synechococcus-elongatus-PCC-7942-iMS837), a genome-scale metabolic model of Synechococcus elongatus PCC 7942 = FACHB-805. It holds 9 reactions.
The model file names no subsystems; reactions are grouped by the subsystem or pathway that their identifiers have in BiGG, VMH, KEGG or MetaCyc, so a group may be only a fragment of its pathway.

Boundary reactions, cytosol, leaves the system: Hydrogen; Dialurate; CO; 5-Deoxy-D-ribose; S-Adenosyl-4-methylthio-2-oxobutanoate; Photon energy loss (heat/fluorescence); Succinate; Acetate; (R)-Lactate.